Treponema_bryantii_NK4A124_[TrebryNK4A124_FD] (thh32/MiMiC2): (S)-lactate fermentation to propanoate, acetate and hydrogen
Organism: Treponema bryantii NK4A124
15 reactions and 10 genes.

1. ATP:acetate phosphotransferase (rxn00225_c0), EC 2.7.2.15, 2.7.2.1
   ATP + Acetate ⇌ ADP + Acetylphosphate  (cytosol)
   Genes: scaffold00011_69297_68101
   KEGG R00315; MetaNetX MNXR95269

2. acetyl-CoA:phosphate acetyltransferase (rxn00173_c0), EC 2.3.1.8
   Phosphate + Acetyl-CoA ⇌ CoA + Acetylphosphate  (cytosol)
   Genes: scaffold00004_87368_88399
   KEGG R00230; MetaNetX MNXR103319

3. (S)-Lactate:NAD+ oxidoreductase (rxn00499_c0), EC 1.1.1.27
   NAD + L-Lactate ⇌ H+ + NADH + Pyruvate  (cytosol)
   Genes: scaffold00003_82574_83512
   KEGG R00703; MetaNetX MNXR101040

4. Acetyl-CoA:formate C-acetyltransferase (rxn00157_c0), EC 2.3.1.54
   CoA + Pyruvate → Acetyl-CoA + Formate  (cytosol)
   Genes: scaffold00002_296754_299030
   KEGG R00212; MetaNetX MNXR102514

5. (S)-methylmalonyl-CoA carboxy-lyase (propanoyl-CoA-forming) (rxn00672_c0), EC 7.2.4.3, 4.1.1.41
   H+ + D-methylmalonyl-CoA → CO2 + Propionyl-CoA  (cytosol)
   Genes: scaffold00002_240246_238762
   KEGG R00923; MetaNetX MNXR101656

6. (S)-malate hydro-lyase (fumarate-forming) (rxn00799_c0), EC 4.2.1.2
   L-Malate ⇌ H2O + Fumarate  (cytosol)
   Genes: scaffold00003_83525_84904
   KEGG R01082; MetaNetX MNXR99705

7. fumarate reductase (rxn08527_c0), EC 1.3.5.4
   Fumarate + Menaquinol 8 → Succinate + Menaquinone 8  (cytosol)
   Genes: scaffold00003_97860_99167

8. succinate dehydrogenase (menaquinol 7:0 proton) (rxn13706_c0), EC 1.3.5.4
   Fumarate [cytosol] + mql7 [extracellular space] ⇌ Succinate [cytosol] + Menaquinone 7 [extracellular space]
   Genes: scaffold00003_97860_99167

9. fumarate reductase (rxn08528_c0), EC 1.3.5.4
   Fumarate + 2-Demethylmenaquinol 8 → Succinate + 2-Demethylmenaquinone 8  (cytosol)
   Genes: scaffold00003_97860_99167

10. fumarate reductase (rxn10619_c0), EC 1.3.5.4
   Fumarate + Menaquinol6 → Succinate + Menaquinone6  (cytosol)
   Genes: scaffold00003_97944_99185

11. succinate dehydrogenase (methylmenaquinol 7: 0proton) (rxn13707_c0), EC 1.3.5.4
   Fumarate [cytosol] + methymenaquinol 7 [extracellular space] → Succinate [cytosol] + methylmenaquinone 7 [extracellular space]
   Genes: scaffold00003_97860_99167

12. 3-Mercaptolactate:NAD+ oxidoreductase (rxn02228_c0), EC 1.1.1.27
   NAD + 3-Mercaptolactate ⇌ H+ + NADH + Mercaptopyruvate  (cytosol)
   Genes: scaffold00003_82574_83512
   KEGG R03104; MetaNetX MNXR107949

13. propanoyl-CoA:formate C-propanoyltransferase (rxn04794_c0), EC 2.3.1.54
   CoA + 2-Oxobutyrate → Formate + Propionyl-CoA  (cytosol)
   Genes: scaffold00002_296754_299030
   KEGG R06987; MetaNetX MNXR102135

14. methylmalonyl-CoA carboxy-lyase (rxn15539_c0), EC 4.1.1.41, 4.1.1.9, 4.1.1.M5
   H+ + L-methylmalonyl-CoA → CO2 + Propionyl-CoA  (cytosol)
   Genes: scaffold00002_240237_238762 and scaffold00019_27312_26296

15. S-methylmalonyl-CoA decarboxylase (sodium-transporting) (rxn90096_c0), EC 7.2.4.3, 4.1.1.41
   D-methylmalonyl-CoA [cytosol] + H+ [extracellular space] + Na+ [cytosol] → CO2 [cytosol] + Propionyl-CoA [cytosol] + Na+ [extracellular space]
   Genes: scaffold00002_240246_238762